407148.6 (emmamglass/PATHGENN): Glycolysis / Gluconeogenesis
Organism: Campylobacter jejuni subsp. jejuni 81116
18 reactions and 21 genes.
The model file names no subsystems; reactions are grouped by the subsystem or pathway that their identifiers have in BiGG, VMH, KEGG or MetaCyc, so a group may be only a fragment of its pathway.
Identifiers like cju:C8J_1436 are KEGG genes, often of other species, which seem to stand in for this genome's matching genes.

- ATP + CoA + Acetate → PPi + AMP + Acetyl-CoA + H+ in the cytosol. Acetyl-Coa Synthetase (EC 6.2.1.1), encoded by cju:C8J_1436.
- CoA + Pyruvate + 2 Oxidizedferredoxin ⇌ CO2 + Acetyl-CoA + H+ + 2 Reducedferredoxin in the cytosol. pyruvate synthase (EC 1.2.7.-, 1.2.7.1), encoded by cju:C8J_0498 or cju:C8J_1381 or cju:C8J_0497.
- Ethanol + NAD ⇌ NADH + H+ + Acetaldehyde in the cytosol. ALCOHOL-DEHYDROG-RXN (EC 1.1.1.1, 1.1.1.71), encoded by xyl:ET495_11770 or afc:AFAEC_0067.
- 3-Phosphoglycerate ⇌ 2-Phospho-D-glycerate in the cytosol. 2-Phospho-D-glycerate 2,3-phosphomutase (EC 5.4.2.1, 5.4.2.11, 5.4.2.12), encoded by cju:C8J_0409.
- 2-Phospho-D-glycerate ⇌ H2O + Phosphoenolpyruvate in the cytosol. 14-3-2-protein (EC 4.2.1.11), encoded by cjj:CJJ81176_1668.
- ADP + Phosphoenolpyruvate + H+ ⇌ ATP + Pyruvate in the cytosol. ATP:pyruvate 2-O-phosphotransferase (EC 2.7.1.40), encoded by cju:C8J_0367.
- Pyruvate + TPP + H+ → CO2 + 2-Hydroxyethyl-ThPP in the cytosol. pyruvate dehydrogenase E1 component alpha subunit (EC 1.2.4.1, 2.2.1.6, 4.1.1.1), encoded by cju:C8J_0536 or cje:Cj0575.
- L-Lactate + NAD ⇌ NADH + Pyruvate + H+ in the cytosol. (S)-Lactate:NAD+ oxidoreductase (EC 1.1.1.27), encoded by cju:C8J_1111.
- ATP + Oxaloacetate ⇌ ADP + CO2 + Phosphoenolpyruvate in the cytosol. ATP:oxaloacetate carboxy-lyase (transphosphorylating) (EC 4.1.1.49), encoded by cju:C8J_0869.
- 1,6-di-O-phosphonato-beta-D-fructofuranose ⇌ Glycerone-phosphate + Glyceraldehyde3-phosphate in the cytosol. 1,6-Diphosphofructose aldolase (EC 4.1.2.13), encoded by cju:C8J_0559.
- Glyceraldehyde3-phosphate ⇌ Glycerone-phosphate in the cytosol. Triosephosphate Isomerase (EC 5.3.1.1), encoded by cju:C8J_1315.
- NAD + Phosphate + Glyceraldehyde3-phosphate ⇌ 1,3-Bisphospho-D-glycerate + NADH + H+ in the cytosol. 3-phosphoglyceraldehyde dehydrogenase (EC 1.2.1.12, 1.2.1.59), encoded by cju:C8J_1317.
- ATP + 3-Phosphoglycerate ⇌ ADP + 1,3-Bisphospho-D-glycerate in the cytosol. 3-PGK (EC 2.7.2.3), encoded by cju:C8J_1316.
- 6-O-phosphonato-alpha-D-glucopyranose ⇌ 6-O-phosphonato-beta-D-fructofuranose in the cytosol. RXN-6182 (EC 5.3.1.9), encoded by cju:C8J_1434.
- H2O + 1,6-di-O-phosphonato-beta-D-fructofuranose ⇌ Phosphate + 6-O-phosphonato-beta-D-fructofuranose in the cytosol. D-fructose 1,6-diphosphatase (EC 3.1.3.11), encoded by cju:C8J_0787.
- Glucose-1-phosphate ⇌ D-glucose-6-phosphate in the cytosol. Phosphoglucomutase (EC 5.4.2.2, 5.4.2.5), encoded by cju:C8J_1321 or salx:SALLE_v1c03860.
- D-glucose-6-phosphate ⇌ beta-D-Glucose 6-phosphate in the cytosol. Glucose-6-Phosphate Isomerase (EC 5.1.3.15, 5.3.1.9), encoded by cju:C8J_1434.
- beta-D-Glucose 6-phosphate ⇌ D-fructose-6-phosphate in the cytosol. Glucose-6-Phosphate Isomerase (EC 5.3.1.9), encoded by cju:C8J_1434.

Genes: cju:C8J_1436, cju:C8J_0536, cje:Cj0575, xyl:ET495_11770, afc:AFAEC_0067, cju:C8J_0367, cju:C8J_0498, cju:C8J_1381, cju:C8J_0497, cju:C8J_0409, cju:C8J_1317, cju:C8J_0559, cju:C8J_1434, cju:C8J_1321, salx:SALLE_v1c03860, cju:C8J_0787, cju:C8J_0869, cju:C8J_1316, cjj:CJJ81176_1668, cju:C8J_1315, cju:C8J_1111